One subsystem of Model Exported from COBRA Toolbox (emilpaulitz/PCM), a genome-scale metabolic model of an organism or community that the file does not name: 7 reactions and 7 genes.

1. D-glycerate:NAD+ 2-oxidoreductase, EC 1.1.1.26, 1.1.1.29, 1.1.1.81
   NADH + Hydroxypyruvate + 0.448197 prot_standard → Glycerate + NAD+  (chloroplast)
   Rhea 17905, 17906; KEGG R01388; MetaNetX MNXR100325
   Note: Imported from aragem model, gpr from Uniprot

2. GCEA kinase, EC 2.7.1.31
   Adenosine 5-triphosphate + Glycerate + 0.335361 prot_G00311 → Adenosine 5-diphosphate + H+, proton + 3-Phosphoglycerate  (chloroplast)
   Genes: ATAre_1_1G71240
   Rhea 23516, 23517; KEGG R01514; MetaNetX MNXR100328

3. RuBisCO, EC 4.1.1.39
   O2, oxygen + Ribulose 1,5-bisphosphate + 3 rubisco carboxylation/oxygenation constraint + 1.14905 prot_G00336 + 3.58774 prot_O03042 → 2 H+, proton + 3-Phosphoglycerate + 2-Phosphoglycolate  (chloroplast)
   Genes: ATAre_1_1G58820 and AtCg00490
   Rhea 36631, 36632; KEGG R03140; MetaNetX MNXR191183

4. 2-phosphoglycolate phosphohydrolase, EC 3.1.3.18
   H2O, water + 2-Phosphoglycolate + 0.0315868 prot_G01224 → Orthophosphate + Glycolate  (chloroplast)
   Genes: ATAre_1_5G36070
   Rhea 14369, 14370; KEGG R01334; MetaNetX MNXR102543

5. RuBisCO, EC 4.1.1.39
   O2, oxygen + Ribulose 1,5-bisphosphate + 3 rubisco carboxylation/oxygenation constraint + 1.15244 prot_G01297 + 3.58774 prot_O03042 → 2 H+, proton + 3-Phosphoglycerate + 2-Phosphoglycolate  (chloroplast)
   Genes: ATAre_1_5G37360 and AtCg00490
   Rhea 36631, 36632; KEGG R03140; MetaNetX MNXR191183

6. RuBisCO, EC 4.1.1.39
   O2, oxygen + Ribulose 1,5-bisphosphate + 3 rubisco carboxylation/oxygenation constraint + 1.15461 prot_G01460 + 3.58774 prot_O03042 → 2 H+, proton + 3-Phosphoglycerate + 2-Phosphoglycolate  (chloroplast)
   Genes: ATAre_1_5G37370 and AtCg00490
   Rhea 36631, 36632; KEGG R03140; MetaNetX MNXR191183

7. RuBisCO, EC 4.1.1.39
   O2, oxygen + Ribulose 1,5-bisphosphate + 3 rubisco carboxylation/oxygenation constraint + 1.15129 prot_G01468 + 3.58774 prot_O03042 → 2 H+, proton + 3-Phosphoglycerate + 2-Phosphoglycolate  (chloroplast)
   Genes: ATAre_1_5G37380 and AtCg00490
   Rhea 36631, 36632; KEGG R03140; MetaNetX MNXR191183

Subsystem: MetaCyc:photorespiration I